Bifidobacterium shunt in an organism or community that the file does not name
Subsystem of GCA_025148125.1 (dienerlab/2026_strain_course), a genome-scale metabolic model of an organism or community that the file does not name. It holds 61 reactions and 12 genes.

1. ATP:D-glucose 6-phosphotransferase, EC 2.7.1.1, 2.7.1.2
   D-Glucose + ATP -> H+ + ADP + D-glucose-6-phosphate  (cytosol)
   Genes: CP102267_1_665
   KEGG R00299; MetaNetX MNXR100612

2. D-glucose-6-phosphate aldose-ketose-isomerase, EC 5.3.1.9
   D-glucose-6-phosphate <-> D-fructose-6-phosphate  (cytosol)
   Genes: CP102267_1_3756
   KEGG R00771; MetaNetX MNXR106678

3. sedoheptulose-7-phosphate:D-glyceraldehyde-3-phosphate glyceronetransferase, EC 2.2.1.2
   Glyceraldehyde3-phosphate + Sedoheptulose7-phosphate <-> D-fructose-6-phosphate + D-Erythrose4-phosphate  (cytosol)
   Genes: CP102267_1_314
   KEGG R08575; MetaNetX MNXR112107

4. beta-D-Glucose 6-phosphate ketol-isomerase, EC 5.3.1.9
   beta-D-Glucose 6-phosphate <-> D-fructose-6-phosphate  (cytosol)
   Genes: CP102267_1_3756

5. alpha-D-Glucose 6-phosphate ketol-isomerase, EC 5.3.1.9
   D-glucose-6-phosphate <-> beta-D-Glucose 6-phosphate  (cytosol)
   Genes: CP102267_1_3756

6. ATP:acetate phosphotransferase, EC 2.7.2.1
   ATP + Acetate <-> ADP + Acetylphosphate  (cytosol)
   Genes: CP102267_1_1435
   KEGG R00315; MetaNetX MNXR95269

7. 2-phospho-D-glycerate hydro-lyase (phosphoenolpyruvate-forming), EC 4.2.1.11
   2-Phospho-D-glycerate <-> H2O + Phosphoenolpyruvate  (cytosol)
   Genes: CP102267_1_1180 or CP102267_1_1818
   KEGG R00658; MetaNetX MNXR97932

8. ATP:pyruvate 2-O-phosphotransferase, EC 2.7.1.40
   H+ + ADP + Phosphoenolpyruvate -> Pyruvate + ATP  (cytosol)
   Genes: CP102267_1_3167
   KEGG R00200; MetaNetX MNXR103371

9. (S)-Lactate:NAD+ oxidoreductase, EC 1.1.1.27
   NAD + L-Lactate <-> H+ + Pyruvate + NADH  (cytosol)
   Genes: CP102267_1_1771
   KEGG R00703; MetaNetX MNXR101040

10. GTP:pyruvate 2-O-phosphotransferase, EC 2.7.1.40
   H+ + Phosphoenolpyruvate + GDP -> Pyruvate + GTP  (cytosol)
   Genes: CP102267_1_3167
   KEGG R00430; MetaNetX MNXR100460

11. CTP:pyruvate 2-O-phosphotransferase, EC 2.7.1.40
   H+ + Phosphoenolpyruvate + CDP -> Pyruvate + CTP  (cytosol)
   Genes: CP102267_1_3167
   KEGG R00572; MetaNetX MNXR103373

12. UTP:pyruvate 2-O-phosphotransferase, EC 2.7.1.40
   H+ + UDP + Phosphoenolpyruvate -> Pyruvate + UTP  (cytosol)
   Genes: CP102267_1_3167
   KEGG R00659; MetaNetX MNXR103372

13. ITP:pyruvate 2-O-phosphotransferase, EC 2.7.1.40
   H+ + Phosphoenolpyruvate + IDP -> Pyruvate + ITP  (cytosol)
   Genes: CP102267_1_3167
   KEGG R00724; MetaNetX MNXR103374

14. ITP:D-glucose 6-phosphotransferase, EC 2.7.1.1, 2.7.1.2
   D-Glucose + ITP -> H+ + D-glucose-6-phosphate + IDP  (cytosol)
   Genes: CP102267_1_665
   KEGG R00725; MetaNetX MNXR105324

15. ITP:D-fructose 6-phosphotransferase, EC 2.7.1.1, 2.7.1.2
   ITP + D-Fructose -> H+ + IDP + D-fructose-6-phosphate  (cytosol)
   Genes: CP102267_1_665
   KEGG R00876; MetaNetX MNXR106729

16. ITP:D-mannose 6-phosphotransferase, EC 2.7.1.1, 2.7.1.2
   ITP + D-Mannose -> H+ + IDP + D-mannose-6-phosphate  (cytosol)
   Genes: CP102267_1_665
   KEGG R01327; MetaNetX MNXR105328

17. ITP:D-glucosamine 6-phosphotransferase, EC 2.7.1.1, 2.7.1.2
   ITP + GLUM -> H+ + IDP + D-Glucosamine phosphate  (cytosol)
   Genes: CP102267_1_665
   KEGG R01964; MetaNetX MNXR105330

18. ITP:D-hexose 6-phosphotransferase, EC 2.7.1.1, 2.7.1.2
   ITP + D-Hexose -> IDP + D-Hexose 6-phosphate  (cytosol)
   Genes: CP102267_1_665
   KEGG R02849; MetaNetX MNXR107774

19. ITP:D-hexose 6-phosphotransferase, EC 2.7.1.1, 2.7.1.2
   ITP + Sorbitol -> H+ + IDP + Sorbitol 6-phosphate  (cytosol)
   Genes: CP102267_1_665
   KEGG R02867; MetaNetX MNXR107788

20. ITP:D-glucose 6-phosphotransferase, EC 2.7.1.1, 2.7.1.2
   ITP + ALPHA-D-GLUCOSE -> H+ + IDP + 6-O-phosphonato-alpha-D-glucopyranose  (cytosol)
   Genes: CP102267_1_665

21. alpha-D-Glucose 6-phosphate ketol-isomerase, EC 5.3.1.9
   6-O-phosphonato-alpha-D-glucopyranose <-> 6-O-phosphonato-beta-D-fructofuranose  (cytosol)
   Genes: CP102267_1_3756

22. ITP:D-glucose 6-phosphotransferase, EC 2.7.1.1, 2.7.1.2
   beta-D-Glucose + ITP -> H+ + IDP + beta-D-Glucose 6-phosphate  (cytosol)
   Genes: CP102267_1_665

23. ITP:D-fructose 6-phosphotransferase, EC 2.7.1.1, 2.7.1.2
   ITP + D-Fructose -> H+ + IDP + 6-O-phosphonato-beta-D-fructofuranose  (cytosol)
   Genes: CP102267_1_665

24. ITP:D-mannose 6-phosphotransferase, EC 2.7.1.1, 2.7.1.2
   ITP + ALPHA-D-MANNOSE -> H+ + IDP + D-mannose-6-phosphate  (cytosol)
   Genes: CP102267_1_665

25. ITP:D-mannose 6-phosphotransferase, EC 2.7.1.1, 2.7.1.2
   ITP + beta-D-Mannose -> H+ + IDP + D-mannose-6-phosphate  (cytosol)
   Genes: CP102267_1_665

26. ITP:D-glucosamine 6-phosphotransferase, EC 2.7.1.1, 2.7.1.2
   ITP + beta-D-Glucosamine -> H+ + IDP + D-Glucosamine phosphate  (cytosol)
   Genes: CP102267_1_665

27. dATP:pyruvate 2-O-phosphotransferase, EC 2.7.1.40
   H+ + Phosphoenolpyruvate + dADP -> Pyruvate + dATP  (cytosol)
   Genes: CP102267_1_3167
   KEGG R01138; MetaNetX MNXR97145

28. dATP:D-glucose 6-phosphotransferase, EC 2.7.1.1, 2.7.1.2
   D-Glucose + dATP -> H+ + D-glucose-6-phosphate + dADP  (cytosol)
   Genes: CP102267_1_665
   KEGG R01139; MetaNetX MNXR105325

29. dATP:D-fructose 6-phosphotransferase, EC 2.7.1.1, 2.7.1.2
   D-Fructose + dATP -> H+ + D-fructose-6-phosphate + dADP  (cytosol)
   Genes: CP102267_1_665
   KEGG R01140; MetaNetX MNXR106836

30. dATP:D-mannose 6-phosphotransferase, EC 2.7.1.1, 2.7.1.2
   dATP + D-Mannose -> H+ + dADP + D-mannose-6-phosphate  (cytosol)
   Genes: CP102267_1_665
   KEGG R01330; MetaNetX MNXR105329

31. dATP:D-glucosamine 6-phosphotransferase, EC 2.7.1.1, 2.7.1.2
   dATP + GLUM -> H+ + D-Glucosamine phosphate + dADP  (cytosol)
   Genes: CP102267_1_665
   KEGG R01965; MetaNetX MNXR105331

32. dATP:D-hexose 6-phosphotransferase, EC 2.7.1.1, 2.7.1.2
   dATP + D-Hexose -> dADP + D-Hexose 6-phosphate  (cytosol)
   Genes: CP102267_1_665
   KEGG R02850; MetaNetX MNXR107775

33. dATP:D-hexose 6-phosphotransferase, EC 2.7.1.1, 2.7.1.2
   Sorbitol + dATP -> H+ + dADP + Sorbitol 6-phosphate  (cytosol)
   Genes: CP102267_1_665
   KEGG R02868; MetaNetX MNXR107789

34. dATP:D-glucose 6-phosphotransferase, EC 2.7.1.1, 2.7.1.2
   dATP + ALPHA-D-GLUCOSE -> H+ + dADP + 6-O-phosphonato-alpha-D-glucopyranose  (cytosol)
   Genes: CP102267_1_665

35. dATP:D-glucose 6-phosphotransferase, EC 2.7.1.1, 2.7.1.2
   beta-D-Glucose + dATP -> H+ + dADP + beta-D-Glucose 6-phosphate  (cytosol)
   Genes: CP102267_1_665

36. dATP:D-fructose 6-phosphotransferase, EC 2.7.1.1, 2.7.1.2
   D-Fructose + dATP -> H+ + dADP + 6-O-phosphonato-beta-D-fructofuranose  (cytosol)
   Genes: CP102267_1_665

37. dATP:D-mannose 6-phosphotransferase, EC 2.7.1.1, 2.7.1.2
   dATP + ALPHA-D-MANNOSE -> H+ + dADP + D-mannose-6-phosphate  (cytosol)
   Genes: CP102267_1_665

38. dATP:D-mannose 6-phosphotransferase, EC 2.7.1.1, 2.7.1.2
   dATP + beta-D-Mannose -> H+ + dADP + D-mannose-6-phosphate  (cytosol)
   Genes: CP102267_1_665

39. dATP:D-glucosamine 6-phosphotransferase, EC 2.7.1.1, 2.7.1.2
   dATP + beta-D-Glucosamine -> H+ + D-Glucosamine phosphate + dADP  (cytosol)
   Genes: CP102267_1_665

40. dGTP:pyruvate 2-O-phosphotransferase, EC 2.7.1.40
   H+ + Phosphoenolpyruvate + dGDP -> Pyruvate + dGTP  (cytosol)
   Genes: CP102267_1_3167
   KEGG R01858; MetaNetX MNXR95613

41. NTP:pyruvate O2-phosphotransferase, EC 2.7.1.40
   H+ + Phosphoenolpyruvate + NDP -> Pyruvate + NTP  (cytosol)
   Genes: CP102267_1_3167
   KEGG R02320; MetaNetX MNXR107441

42. ATP:D-fructose 6-phosphotransferase, EC 2.7.1.1, 2.7.1.2
   ATP + D-Fructose -> H+ + ADP + D-fructose-6-phosphate  (cytosol)
   Genes: CP102267_1_665
   KEGG R00760; MetaNetX MNXR106668

43. D-Glyceraldehyde-3-phosphate:NAD+ oxidoreductase(phosphorylating), EC 1.2.1.12
   Phosphate + NAD + Glyceraldehyde3-phosphate <-> H+ + NADH + 1,3-Bisphospho-D-glycerate  (cytosol)
   Genes: CP102267_1_2733
   KEGG R01061; MetaNetX MNXR100040

44. ATP:3-phospho-D-glycerate 1-phosphotransferase, EC 2.7.2.3
   ATP + 3-Phosphoglycerate <-> ADP + 1,3-Bisphospho-D-glycerate  (cytosol)
   Genes: CP102267_1_2732
   KEGG R01512; MetaNetX MNXR102538

45. ATP:D-mannose 6-phosphotransferase, EC 2.7.1.1, 2.7.1.2
   ATP + D-Mannose -> H+ + ADP + D-mannose-6-phosphate  (cytosol)
   Genes: CP102267_1_665
   KEGG R01326; MetaNetX MNXR95795

46. ATP:propanoate phosphotransferase, EC 2.7.2.15, 2.7.2.1
   ATP + Propionate <-> ADP + Propionyl phosphate  (cytosol)
   Genes: CP102267_1_1435
   KEGG R01353; MetaNetX MNXR106946

47. 2-Phospho-D-glycerate 2,3-phosphomutase, EC 5.4.2.12
   2-Phospho-D-glycerate <-> 3-Phosphoglycerate  (cytosol)
   Genes: CP102267_1_2724
   KEGG R01518; MetaNetX MNXR102547

48. D-Ribulose-5-phosphate 3-epimerase, EC 5.1.3.1
   D-Ribulose5-phosphate <-> D-Xylulose5-phosphate  (cytosol)
   Genes: CP102267_1_3305
   KEGG R01529; MetaNetX MNXR104083

49. ATP:beta-D-glucose 6-phosphotransferase, EC 2.7.1.1, 2.7.1.2
   beta-D-Glucose + ATP -> H+ + ADP + beta-D-Glucose 6-phosphate  (cytosol)
   Genes: CP102267_1_665
   KEGG R01600; MetaNetX MNXR107081

50. ATP:D-glucosamine 6-phosphotransferase, EC 2.7.1.1, 2.7.1.2
   ATP + GLUM -> H+ + ADP + D-Glucosamine phosphate  (cytosol)
   Genes: CP102267_1_665
   KEGG R01961; MetaNetX MNXR100613

51. ATP:D-hexose 6-phosphotransferase, EC 2.7.1.1, 2.7.1.2
   ATP + D-Hexose -> ADP + D-Hexose 6-phosphate  (cytosol)
   Genes: CP102267_1_665
   KEGG R02848; MetaNetX MNXR107773

52. ATP:D-hexose 6-phosphotransferase, EC 2.7.1.1, 2.7.1.2
   ATP + Sorbitol -> H+ + ADP + Sorbitol 6-phosphate  (cytosol)
   Genes: CP102267_1_665
   KEGG R02865; MetaNetX MNXR107786

53. 3-Mercaptolactate:NAD+ oxidoreductase, EC 1.1.1.27
   NAD + 3-Mercaptolactate <-> H+ + NADH + Mercaptopyruvate  (cytosol)
   Genes: CP102267_1_1771
   KEGG R03104; MetaNetX MNXR107949

54. 3-Phospho-D-erythronate hydro-lyase, EC 4.2.1.11
   3-Phospho-D-erythronate <-> H2O + Phosphoenol-4-deoxy-3-tetrulosonate  (cytosol)
   Genes: CP102267_1_1180 or CP102267_1_1818
   KEGG R04206; MetaNetX MNXR108733

55. ATP:D-fructose 6-phosphotransferase, EC 2.7.1.1, 2.7.1.2
   ATP + D-Fructose -> H+ + ADP + 6-O-phosphonato-beta-D-fructofuranose  (cytosol)
   Genes: CP102267_1_665

56. ATP:D-mannose 6-phosphotransferase, EC 2.7.1.1, 2.7.1.2
   ATP + ALPHA-D-MANNOSE -> H+ + ADP + D-mannose-6-phosphate  (cytosol)
   Genes: CP102267_1_665

57. ATP:D-mannose 6-phosphotransferase, EC 2.7.1.1, 2.7.1.2
   ATP + beta-D-Mannose -> H+ + ADP + D-mannose-6-phosphate  (cytosol)
   Genes: CP102267_1_665

58. ATP:alpha-D-glucose 6-phosphotransferase, EC 2.7.1.1, 2.7.1.2
   ATP + ALPHA-D-GLUCOSE -> H+ + ADP + 6-O-phosphonato-alpha-D-glucopyranose  (cytosol)
   Genes: CP102267_1_665

59. ATP:D-glucosamine 6-phosphotransferase, EC 2.7.1.1, 2.7.1.2
   ATP + beta-D-Glucosamine -> H+ + ADP + D-Glucosamine phosphate  (cytosol)
   Genes: CP102267_1_665

60. ATP:D-fructose 6-phosphotransferase, EC 2.7.1.1, 2.7.1.2
   ATP + FRUCTOSE -> H+ + ADP + 6-O-phosphonato-beta-D-fructofuranose  (cytosol)
   Genes: CP102267_1_665

61. Ribulose Phosphate 3 Epimerase, EC 5.1.3.1
   L-ribulose-5-phosphate <-> L-Xylulose 5-phosphate  (cytosol)
   Genes: CP102267_1_3305

Genes: CP102267_1_3167, CP102267_1_665, CP102267_1_1435, CP102267_1_1180, CP102267_1_1818, CP102267_1_1771, CP102267_1_3756, CP102267_1_2733, CP102267_1_2732, CP102267_1_2724, CP102267_1_3305, CP102267_1_314